One subsystem of RA1 (SystemsBioinformatics/pub-data), a genome-scale metabolic model of Pseudomonas putida KT2440: 12 reactions and 22 genes.

- Maleic acid <-> Fumarate in the system. Maleate cis-trans-isomerase (EC 5.2.1.1), encoded by PP_3942.
- Acetate + Butanoyl-CoA <-> Acetyl-CoA + Butanoic acid in the system. butanoyl-CoA:acetate CoA-transferase (EC 2.8.3.8), encoded by PP_3123.
- NAD+ + 4-Hydroxybutanoic acid <-> NADH + H+ + Succinate semialdehyde in the system. 4-hydroxybutanoate:NAD+ oxidoreductase (EC 1.1.1.61), encoded by PP_2650.
- NADPH + H+ + Succinyl-CoA <-> NADP+ + CoA + Succinate semialdehyde in the system. succinate-semialdehyde:NADP+ oxidoreductase (CoA-acylating) (EC 1.2.1.76), encoded by PP_0665.
- NADH + H+ + Diacetyl -> NAD+ + (R)-Acetoin in the system. (R)-Acetoin:NAD+ oxidoreductase (EC 1.1.1.303), encoded by PP_0552 or PP_2783 or PP_1946 or PP_1852 or PP_1953 or PP_3926 or PP_3073 or PP_2784 or PP_2794 or PP_1817 or PP_2002 or PP_1951 or PP_1708.
- NAD+ + (R,R)-Butane-2,3-diol <-> NADH + H+ + (R)-Acetoin in the system. (R,R)-Butane-2,3-diol:NAD+ oxidoreductase (EC 1.1.1.4), encoded by PP_0552 or PP_2783 or PP_1946 or PP_1852 or PP_1953 or PP_3926 or PP_3073 or PP_2784 or PP_2794 or PP_1817 or PP_2002 or PP_1951 or PP_1708.
- NAD+ + meso-2,3-Butanediol <-> NADH + H+ + (R)-Acetoin in the system. meso-2,3-butanediol:NAD+ oxidoreductase [(R)-acetoin forming] (EC 1.1.1.-), encoded by PP_2783 or PP_1946 or PP_1852 or PP_1953 or PP_3926 or PP_3073 or PP_2784 or PP_2723 or PP_2794 or PP_1817 or PP_2002 or PP_1951 or PP_2503 or PP_1708.
- 2-Oxoglutarate + FADH2 -> FAD + 2-Hydroxyglutarate in the system. 2-Hydroxyglutarate:(acceptor) 2-oxidoreductase (EC 1.1.99.2), encoded by PP_2910.
- NAD+ + (S,S)-Butane-2,3-diol <-> NADH + H+ + (S)-Acetoin in the system. (S,S)-Butane-2,3-diol:NAD+ oxidoreductase (EC 1.1.1.76), encoded by PP_2783 or PP_1946 or PP_1852 or PP_1953 or PP_3926 or PP_3073 or PP_2784 or PP_2723 or PP_2794 or PP_1817 or PP_2002 or PP_1951 or PP_2503 or PP_1708.
- NAD+ + meso-2,3-Butanediol <-> NADH + H+ + (S)-Acetoin in the system. meso-2,3-butanediol:NAD+ oxidoreductase [(S)-acetoin forming] (EC 1.1.1.-), encoded by PP_0552.
- n C03561 <-> Poly-beta-hydroxybutyrate + n C00010 in the system. R04254 (EC 2.3.1.-), encoded by PP_5005 or PP_5003.
- NADH + H+ + Diacetyl -> NAD+ + (S)-Acetoin in the system. (S)-acetoin:NAD+ oxidoreductase (EC 1.1.1.304), encoded by PP_2783 or PP_1946 or PP_1852 or PP_1953 or PP_3926 or PP_3073 or PP_2784 or PP_2723 or PP_2794 or PP_1817 or PP_2002 or PP_1951 or PP_2503 or PP_1708.

Genes: PP_3942, PP_3123, PP_2650, PP_0552, PP_2783, PP_1946, PP_1852, PP_1953, PP_3926, PP_3073, PP_2784, PP_2794, PP_1817, PP_2002, PP_1951, PP_1708, PP_2910, PP_2723, PP_2503, PP_5005, PP_5003, PP_0665

Subsystem: Butanoate metabolism